superpathway of nicotine biosynthesis in an organism or community that the file does not name
Subsystem of output_orthofinder_from_UTI89 (PaulineGHG/aucomana), a genome-scale metabolic model of an organism or community that the file does not name. It holds 3 reactions and 2 genes.

reaction | equation | compartment | EC | gene rule | PMID
L-ASPARTATE-OXID-RXN: L-aspartate oxidase | L-aspartate + dioxygen => H+ + 2-iminosuccinate + hydrogen peroxide | cytosol | - | SF0554 | -
QUINOLINATE-SYNTHA-RXN: quinolinate synthetase A | 2-iminosuccinate + glycerone phosphate => quinolinate + 2 H2O + phosphate | cytosol | - | SF0554 | -
QUINOPRIBOTRANS-RXN: nicotinate-nucleotide pyrophosphorylase (carboxylating) | 5-phospho-α-D-ribose 1-diphosphate + quinolinate + 2 H+ => CO2 + β-nicotinate D-ribonucleotide + diphosphate | cytosol | - | SF0106 | -